One subsystem of C2M11 (sirno/niche_expansion_data), a genome-scale metabolic model of an organism or community that the file does not name: 14 reactions and 24 genes.
The model file names no subsystems; reactions are grouped by the subsystem or pathway that their identifiers have in BiGG, VMH, KEGG or MetaCyc, so a group may be only a fragment of its pathway.

1. Enolase, EC 4.2.1.11
   D-Glycerate 2-phosphate ⇌ H2O + Phosphoenolpyruvate  (cytosol)
   Genes: SEED_fig_6666666_304725_peg_522

2. Pyruvate kinase, EC 2.7.1.40
   ADP + H+ + Phosphoenolpyruvate → ATP + Pyruvate  (cytosol)
   Genes: SEED_fig_6666666_304725_peg_1666 or SEED_fig_6666666_304725_peg_1746

3. Pyruvate dehydrogenase, EC 2.3.1.12
   CoA + NAD+ + Pyruvate → Acetyl-CoA + CO2 + NADH  (cytosol)
   Genes: SEED_fig_6666666_304725_peg_2081 or SEED_fig_6666666_304725_peg_884 or (SEED_fig_6666666_304725_peg_1410 and SEED_fig_6666666_304725_peg_2081) or (SEED_fig_6666666_304725_peg_882 and SEED_fig_6666666_304725_peg_883 and SEED_fig_6666666_304725_peg_884)

4. Phosphoenolpyruvate synthase, EC 2.7.9.2
   ATP + H2O + Pyruvate → AMP + 2 H+ + Phosphoenolpyruvate + Phosphate  (cytosol)
   Genes: SEED_fig_6666666_304725_peg_1367

5. Fructose-bisphosphate aldolase, EC 4.1.2.13
   D-Fructose 1,6-bisphosphate ⇌ Dihydroxyacetone phosphate + Glyceraldehyde 3-phosphate  (cytosol)
   Genes: SEED_fig_6666666_304725_peg_458 or SEED_fig_6666666_304725_peg_459

6. Triose-phosphate isomerase, EC 5.3.1.1
   Dihydroxyacetone phosphate ⇌ Glyceraldehyde 3-phosphate  (cytosol)
   Genes: SEED_fig_6666666_304725_peg_2355

7. Glyceraldehyde-3-phosphate dehydrogenase, EC 1.2.1.59
   Glyceraldehyde 3-phosphate + NAD+ + Phosphate ⇌ 3-Phospho-D-glyceroyl phosphate + H+ + NADH  (cytosol)
   Genes: SEED_fig_6666666_304725_peg_3394 or SEED_fig_6666666_304725_peg_3397 or SEED_fig_6666666_304725_peg_3420

8. Glyceraldehyde-3-phosphate dehydrogenase (NAD(P)+) (phosphorylating), EC 1.2.1.59
   3-Phospho-D-glyceroyl phosphate + H+ + NADPH → Glyceraldehyde 3-phosphate + NADP+ + Phosphate  (cytosol)
   Genes: SEED_fig_6666666_304725_peg_3420

9. Phosphoglycerate kinase, EC 2.7.2.3
   3-Phospho-D-glycerate + ATP ⇌ 3-Phospho-D-glyceroyl phosphate + ADP  (cytosol)
   Genes: SEED_fig_6666666_304725_peg_457

10. Fructose-bisphosphatase, EC 3.1.3.11
   D-Fructose 1,6-bisphosphate + H2O → D-Fructose 6-phosphate + Phosphate  (cytosol)
   Genes: SEED_fig_6666666_304725_peg_570

11. Glucose-6-phosphate isomerase, EC 5.3.1.9
   D-Glucose 6-phosphate ⇌ D-Fructose 6-phosphate  (cytosol)
   Genes: SEED_fig_6666666_304725_peg_2754 or SEED_fig_6666666_304725_peg_3068 or SEED_fig_6666666_304725_peg_3272

12. Glycine-cleavage complex, EC 1.8.1.4
   NAD+ + Dihydrolipolprotein → H+ + NADH + Lipoylprotein  (cytosol)
   Genes: SEED_fig_6666666_304725_peg_1410

13. Hexokinase (D-glucose:ATP), EC 2.7.1.2
   ATP + D-Glucose → ADP + D-Glucose 6-phosphate + H+  (cytosol)
   Genes: SEED_fig_6666666_304725_peg_805

14. Phosphoglycerate mutase, EC 5.4.2.12
   D-Glycerate 2-phosphate ⇌ 3-Phospho-D-glycerate  (cytosol)
   Genes: SEED_fig_6666666_304725_peg_2036 or SEED_fig_6666666_304725_peg_2429 or SEED_fig_6666666_304725_peg_2639

Genes: SEED_fig_6666666_304725_peg_522, SEED_fig_6666666_304725_peg_458, SEED_fig_6666666_304725_peg_459, SEED_fig_6666666_304725_peg_570, SEED_fig_6666666_304725_peg_3394, SEED_fig_6666666_304725_peg_3397, SEED_fig_6666666_304725_peg_3420, SEED_fig_6666666_304725_peg_1410, SEED_fig_6666666_304725_peg_805, SEED_fig_6666666_304725_peg_2081, SEED_fig_6666666_304725_peg_884, SEED_fig_6666666_304725_peg_882, SEED_fig_6666666_304725_peg_883, SEED_fig_6666666_304725_peg_2754, SEED_fig_6666666_304725_peg_3068, SEED_fig_6666666_304725_peg_3272, SEED_fig_6666666_304725_peg_457, SEED_fig_6666666_304725_peg_2036, SEED_fig_6666666_304725_peg_2429, SEED_fig_6666666_304725_peg_2639, SEED_fig_6666666_304725_peg_1367, SEED_fig_6666666_304725_peg_1666, SEED_fig_6666666_304725_peg_1746, SEED_fig_6666666_304725_peg_2355

Subsystem: Glycolysis / Gluconeogenesis